# Cardiolipin Biosynthesis CL(i-15:0/17:0/18:2(9Z,11Z)/21:0) (SMP0317684)

Organism: Mus musculus
Category: Metabolite Pathway / Metabolic

## Summary
Cardiolipin (CL) is an important component of the inner mitochondrial membrane where it constitutes about 20% of the total lipid composition. It is essential for the optimal function of numerous enzymes that are involved in mitochondrial energy metabolism (Wikipedia). Cardiolipin biosynthesis occurs mainly in the mitochondria, but there also exists an alternative synthesis route for CDP-diacylglycerol that takes place in the endoplasmic reticulum. This second route may supplement this pathway. All membrane-localized enzymes are coloured dark green in the image. First, dihydroxyacetone phosphate (or glycerone phosphate) from glycolysis is used by the cytosolic enzyme glycerol-3-phosphate dehydrogenase [NAD(+)] to synthesize sn-glycerol 3-phosphate. Second, the mitochondrial outer membrane enzyme glycerol-3-phosphate acyltransferase esterifies an acyl-group to the sn-1 position of sn-glycerol 3-phosphate to form 1-acyl-sn-glycerol 3-phosphate (lysophosphatidic acid or LPA). Third, the enzyme 1-acyl-sn-glycerol-3-phosphate acyltransferase converts LPA into phosphatidic acid (PA or 1,2-diacyl-sn-glycerol 3-phosphate) by esterifying an acyl-group to the sn-2 position of the glycerol backbone. PA is then transferred to the inner mitochondrial membrane to continue cardiolipin synthesis. Fourth, magnesium-dependent phosphatidate cytidylyltransferase catalyzes the conversion of PA into CDP-diacylglycerol. Fifth, CDP-diacylglycerol--glycerol-3-phosphate 3-phosphatidyltransferase synthesizes phosphatidylglycerophosphate (PGP). Sixth, phosphatidylglycerophosphatase and protein-tyrosine phosphatase dephosphorylates PGP to form phosphatidylglycerol (PG). Last, cardiolipin synthase catalyzes the synthesis of cardiolipin by transferring a phosphatidyl group from a second CDP-diacylglycerol to PG. It requires a divalent metal cation cofactor.

## References
PMID 3027100, PMID 3755721, PMID 3015943, PMID 1721057, PMID 16682971, PMID 16141072